Path2Models BMID000000141082: Dioxin degradation
Organism: Melissococcus plutonius (strain ATCC 35311 / CIP 104052 / LMG 20360 / NCIMB 702443)
1 reaction and 2 genes.
The model assigns no subsystems; reactions are grouped by the KEGG pathway of their KEGG reaction, so a group may be only a fragment of its pathway. Arrows are two-way because the pipeline did not curate directions.

- H(+) + NADH(2-) + acetyl-CoA(4-) <=> CoA + acetaldehyde + NAD(+) in the intracellular. acetaldehyde:NAD+ oxidoreductase (CoA-acetylating) (EC 1.2.1.10), encoded by MPTP_0693 or MetaCyc_GH20_693_MONOMER.

Genes: MPTP_0693, MetaCyc_GH20_693_MONOMER